SRR9206215.asm1 (Gibbons-Lab/2021_microbiome_course_data): Transport, solvent extrusion
Organism: an organism or community that the file does not name
15 reactions and 6 genes.
The model file names no subsystems; reactions are grouped by the subsystem or pathway that their identifiers have in BiGG, VMH, KEGG or MetaCyc, so a group may be only a fragment of its pathway.

reaction | equation | compartment | EC | gene rule | PMID
APCt5: Ampicilin  transport out via proton antiport TtgABC system  cytoplasmexternal | Ampicillin [cytosol] + H+ [periplasm] -> Ampicillin [extracellular space] + H+ [cytosol] | several | - | k141_16_8 or (k141_51_348 and k141_54_47 and k141_88_358) | -
APCt6: Ampicilin  transport out via proton antiport TtgABC system  periplasmexternal | Ampicillin [periplasm] + H+ [periplasm] -> Ampicillin [extracellular space] + H+ [cytosol] | several | - | k141_16_8 or (k141_51_348 and k141_54_47 and k141_88_358) | -
CMt2ex: Chloramphenicol extrusion | Chloramphenicol [cytosol] + H+ [periplasm] -> Chloramphenicol [extracellular space] + H+ [cytosol] | several | - | k141_16_8 or (k141_51_348 and k141_54_47 and k141_88_358) | -
FALDep: Formaldehyde extrusion pump | Formaldehyde [cytosol] + H+ [periplasm] -> Formaldehyde [extracellular space] + H+ [cytosol] | several | - | k141_51_346 and k141_51_348 and k141_88_358 | -
FALDtpp2: Formaldehyde extrusion  pp | Formaldehyde [cytosol] + H+ [periplasm] -> Formaldehyde [periplasm] + H+ [cytosol] | several | - | k141_88_164 | -
IND3ACtpp: Indole 3 acetic acid export  periplasm | H+ [periplasm] + Indole 3 acetate [cytosol] -> H+ [cytosol] + Indole 3 acetate [periplasm] | several | - | - | -
INDOLEt5: Indole transport out via proton antiport  cytosolexternal | H+ [periplasm] + Indole [cytosol] -> H+ [cytosol] + Indole [extracellular space] | several | - | k141_16_8 or (k141_51_348 and k141_54_47 and k141_88_358) | -
INDOLEt6: Indole transport out via proton antiport  periplasmexternal | H+ [periplasm] + Indole [periplasm] -> H+ [cytosol] + Indole [extracellular space] | several | - | k141_16_8 or (k141_51_348 and k141_54_47 and k141_88_358) | -
MXYLt5: M xylene  transport out via proton antiport  cytosolexternal | H+ [periplasm] + M-Xylene [cytosol] -> H+ [cytosol] + M-Xylene [extracellular space] | several | - | k141_16_8 or (k141_51_348 and k141_54_47 and k141_88_358) | -
MXYLt6: M xylene transport out via proton antiport  periplasmexternal | H+ [periplasm] + M-Xylene [periplasm] -> H+ [cytosol] + M-Xylene [extracellular space] | several | - | k141_16_8 or (k141_51_348 and k141_54_47 and k141_88_358) | -
PXYLt5: P xylene  transport out via proton antiport  cytosolexternal | H+ [periplasm] + P-methyltoluene [cytosol] -> H+ [cytosol] + P-methyltoluene [extracellular space] | several | - | k141_16_8 or (k141_51_348 and k141_54_47 and k141_88_358) | -
PXYLt6: P xylene transport out via proton antiport  periplasmexternal | H+ [periplasm] + P-methyltoluene [periplasm] -> H+ [cytosol] + P-methyltoluene [extracellular space] | several | - | k141_16_8 or (k141_51_348 and k141_54_47 and k141_88_358) | -
TOLt5: Toluene  transport out via proton antiport  cytosolexternal | H+ [periplasm] + Toluene [cytosol] -> H+ [cytosol] + Toluene [extracellular space] | several | - | k141_16_8 or (k141_51_348 and k141_54_47 and k141_88_358) | -
TOLt6: Toluene transport out via proton antiport  periplasmexternal | H+ [periplasm] + Toluene [periplasm] -> H+ [cytosol] + Toluene [extracellular space] | several | - | k141_16_8 or (k141_51_348 and k141_54_47 and k141_88_358) | -
TTRCYCt5: Tetracycline transport via TtgABC  system | H+ [periplasm] + Tetracycline [cytosol] -> H+ [cytosol] + Tetracycline [extracellular space] | several | - | k141_16_8 or (k141_51_348 and k141_54_47 and k141_88_358) | -

Genes: k141_16_8, k141_51_348, k141_54_47, k141_88_358, k141_51_346, k141_88_164